A KEGG organism pathway
Organism: Cucurbita pepo subsp. pepo (vegetable marrow) (Eukaryotes > Plants > Eudicots > Cucumber family) (part 1 of 6)
Projected from a reference pathway through KEGG orthologs, so not all of it need apply to this organism.

Reaction sequence 1 (genes listed for only part of it)
(1) (S)-2,3-Epoxysqualene <=> Cycloartenol (R03200, EC 5.4.99.8). Catalysed by cycloartenol synthase: 111778539.
(2) Cycloartenol <=> 24-Methylidenecycloartanol. Cycloartenol + S-Adenosyl-L-methionine <=> 24-Methylidenecycloartanol + S-Adenosyl-L-homocysteine (R07481, EC 2.1.1.41). Catalysed by sterol 24-C-methyltransferase: 111787513, 111789805, 111789806.
(3) 24-Methylidenecycloartanol <=> 3beta-Hydroxy-4beta,14alpha-dimethyl-9beta,19-cyclo-5alpha-ergost-24(24(1))-en-4alpha-carboxylate. 24-Methylidenecycloartanol + 6 Ferrocytochrome b5 + 3 Oxygen + 6 H+ <=> 3beta-Hydroxy-4beta,14alpha-dimethyl-9beta,19-cyclo-5alpha-ergost-24(24(1))-en-4alpha-carboxylate + 6 Ferricytochrome b5 + 4 H2O (R12377, EC 1.14.18.10). Catalysed by plant 4,4-dimethylsterol C-4alpha-methyl-monooxygenase: 111799947, SMO1-1 (111809922).
(4) 3beta-Hydroxy-4beta,14alpha-dimethyl-9beta,19-cyclo-5alpha-ergost-24(24(1))-en-4alpha-carboxylate <=> Cycloeucalenone. 3beta-Hydroxy-4beta,14alpha-dimethyl-9beta,19-cyclo-5alpha-ergost-24(24(1))-en-4alpha-carboxylate + NAD+ <=> Cycloeucalenone + NADH + CO2 + H+ (R12371, EC 1.1.1.418). Catalysed by plant 3beta-hydroxysteroid-4alpha-carboxylate 3-dehydrogenase: 111801021, 111805666.
(5) Cycloeucalenone <=> Cycloeucalenol. Reaction R12399. No gene is listed for this step.
(6) Cycloeucalenol <=> Obtusifoliol (R03775, EC 5.5.1.9). Catalysed by cycloeucalenol cycloisomerase: 111782922, 111802556.
(7) Obtusifoliol <=> 4alpha-Methyl-5alpha-ergosta-8,14,24(28)-trien-3beta-ol. Obtusifoliol + 3 [Reduced NADPH---hemoprotein reductase] + 3 Oxygen <=> 4alpha-Methyl-5alpha-ergosta-8,14,24(28)-trien-3beta-ol + Formate + 3 [Oxidized NADPH---hemoprotein reductase] + 4 H2O (R05731, EC 1.14.14.154). Catalysed by sterol 14alpha-demethylase: 111790760, 111799880.
(8) 4alpha-Methyl-5alpha-ergosta-8,14,24(28)-trien-3beta-ol <=> 4alpha-Methylfecosterol. 4alpha-Methyl-5alpha-ergosta-8,14,24(28)-trien-3beta-ol + NADPH + H+ <=> 4alpha-Methylfecosterol + NADP+ (R07483, EC 1.3.1.70). Catalysed by Delta14-sterol reductase: 111789828, 111800900.
(9) 4alpha-Methylfecosterol <=> 24-Methylenelophenol (R07484, EC 5.3.3.5). Catalysed by cholestenol Delta-isomerase: HYD1 (111789846).
(10) 24-Methylenelophenol <=> 24-Ethylidenelophenol. S-Adenosyl-L-methionine + 24-Methylenelophenol <=> S-Adenosyl-L-homocysteine + 24-Ethylidenelophenol (R05776, EC 2.1.1.143). Catalysed by 24-methylenesterol C-methyltransferase: SMT2 (111797180).
(11) 24-Ethylidenelophenol <=> 4alpha-Carboxy-stigmasta-7,24(24(1))-dien-3beta-ol. 24-Ethylidenelophenol + 6 Ferrocytochrome b5 + 3 Oxygen + 6 H+ <=> 4alpha-Carboxy-stigmasta-7,24(24(1))-dien-3beta-ol + 6 Ferricytochrome b5 + 4 H2O (R12379, EC 1.14.18.11). Catalysed by plant 4alpha-monomethylsterol monooxygenase: 111782737, 111784635, 111785325, 111786943, 111787435.
(12) 4alpha-Carboxy-stigmasta-7,24(24(1))-dien-3beta-ol <=> Avenastenone. 4alpha-Carboxy-stigmasta-7,24(24(1))-dien-3beta-ol + NAD+ <=> Avenastenone + NADH + CO2 + H+ (R12376, EC 1.1.1.418). Catalysed by plant 3beta-hydroxysteroid-4alpha-carboxylate 3-dehydrogenase: 111801021, 111805666.
(13) Avenastenone <=> Delta7-Avenasterol. Reaction R12401. No gene is listed for this step.
(14) Delta7-Avenasterol <=> 5-Dehydroavenasterol. Delta7-Avenasterol + 2 Ferrocytochrome b5 + Oxygen + 2 H+ <=> 5-Dehydroavenasterol + 2 Ferricytochrome b5 + 2 H2O (R07486, EC 1.14.19.20). Catalysed by Delta7-sterol 5-desaturase: 111788924, 111790370.
(15) 5-Dehydroavenasterol <=> Isofucosterol (R07487, EC 1.3.1.21). Catalysed by 7-dehydrocholesterol reductase: DWF5 (111778421).
(16) Isofucosterol <=> beta-Sitosterol. Isofucosterol + NADPH + H+ <=> beta-Sitosterol + NADP+ (R07488, EC 1.3.1.-). Catalysed by Delta24-sterol reductase: 111778854, 111787724, DWF1 (111806795).
(17) From the product of step 9: 24-Methylenelophenol <=> 3beta-Hydroxyergosta-7,24(24(1))-dien-4alpha-carboxylate. 24-Methylenelophenol + 6 Ferrocytochrome b5 + 3 Oxygen + 6 H+ <=> 3beta-Hydroxyergosta-7,24(24(1))-dien-4alpha-carboxylate + 6 Ferricytochrome b5 + 4 H2O (R12378, EC 1.14.18.11). Catalysed by plant 4alpha-monomethylsterol monooxygenase: 111782737, 111784635, 111785325, 111786943, 111787435.
(18) 3beta-Hydroxyergosta-7,24(24(1))-dien-4alpha-carboxylate <=> Episterone. 3beta-Hydroxyergosta-7,24(24(1))-dien-4alpha-carboxylate + NAD+ <=> Episterone + NADH + CO2 + H+ (R12375, EC 1.1.1.418). Catalysed by plant 3beta-hydroxysteroid-4alpha-carboxylate 3-dehydrogenase: 111801021, 111805666.
(19) Episterone <=> Episterol. Reaction R12400. No gene is listed for this step.
(20) Episterol <=> 5-Dehydroepisterol. Episterol + 2 Ferrocytochrome b5 + Oxygen + 2 H+ <=> 5-Dehydroepisterol + 2 Ferricytochrome b5 + 2 H2O (R07491, EC 1.14.19.20). Catalysed by Delta7-sterol 5-desaturase: 111788924, 111790370.
(21) 5-Dehydroepisterol <=> 24-Methylenecholesterol (R07492, EC 1.3.1.21). Catalysed by 7-dehydrocholesterol reductase: DWF5.
(22) 24-Methylenecholesterol <=> Campesterol. 24-Methylenecholesterol + NADPH + H+ <=> Campesterol + NADP+ (R07493, EC 1.3.1.-). Catalysed by Delta24-sterol reductase: 111778854, 111787724, DWF1.

Reaction sequence 2 (genes listed for only part of it)
(1) (9Z,12Z,15Z)-Octadecatrienoic acid <=> 13(S)-HPOT. (9Z,12Z,15Z)-Octadecatrienoic acid + Oxygen <=> 13(S)-HPOT (R07869, EC 1.13.11.12). Catalysed by lipoxygenase: 111776704, 111777904, 111778977, 111779047, 111794851, 111795010, LOX6 (111800967), 111806900.
(2) 13(S)-HPOT <=> (9Z,15Z)-(13S)-12,13-Epoxyoctadeca-9,11,15-trienoic acid. 13(S)-HPOT <=> (9Z,15Z)-(13S)-12,13-Epoxyoctadeca-9,11,15-trienoic acid + H2O (R07863, EC 4.2.1.92). Catalysed by hydroperoxide dehydratase: 111792753, 111798703, 111806033, 111811562.
(3) (9Z,15Z)-(13S)-12,13-Epoxyoctadeca-9,11,15-trienoic acid <=> (9S,13S,15Z)-12-Oxophyto-10,15-dienoate (R03402, EC 5.3.99.6). Catalysed by allene oxide cyclase: 111784509, 111788683, 111808599.
(4) (9S,13S,15Z)-12-Oxophyto-10,15-dienoate <=> (9S,13S,15Z)-12-Oxo-10,11-dihydrophyto-15-enoate. (9S,13S,15Z)-12-Oxo-10,11-dihydrophyto-15-enoate + NADP+ <=> (9S,13S,15Z)-12-Oxophyto-10,15-dienoate + NADPH + H+ (R03401, EC 1.3.1.42). Catalysed by 12-oxophytodienoic acid reductase: 111780745, 111780882, 111792655, 111797509.
(5) (9S,13S,15Z)-12-Oxo-10,11-dihydrophyto-15-enoate <=> OPC8-CoA. ATP + (9S,13S,15Z)-12-Oxo-10,11-dihydrophyto-15-enoate + CoA <=> AMP + Diphosphate + OPC8-CoA (R07887, EC 6.2.1.-). Catalysed by OPC-8:0 CoA ligase 1: 111786431, 111787424, 111796549.
(6) OPC8-CoA <=> trans-2-Enoyl-OPC8-CoA. OPC8-CoA + FAD <=> trans-2-Enoyl-OPC8-CoA + FADH2 (R07888, EC 1.3.3.6). Catalysed by acyl-CoA oxidase: 111785652, ACX4 (111790869), 111795533, 111795828, 111809255, ACX2 (111809947).
(7) trans-2-Enoyl-OPC8-CoA <=> 3-Oxo-OPC8-CoA. 3-Hydroxy-OPC8-CoA <=> trans-2-Enoyl-OPC8-CoA + H2O (R07889, EC 4.2.1.17). Catalysed by enoyl-CoA hydratase/3-hydroxyacyl-CoA dehydrogenase: 111778622, 111779036, 111798022, 111805343, 111806463, 111806496. Alternatively: 3-Hydroxy-OPC8-CoA + NAD+ <=> 3-Oxo-OPC8-CoA + NADH + H+ (R07890, EC 1.1.1.211, 1.1.1.35). Catalysed by enoyl-CoA hydratase/3-hydroxyacyl-CoA dehydrogenase: 111778622, 111779036, 111798022, 111805343, 111806463, 111806496.
(8) 3-Oxo-OPC8-CoA <=> OPC6-CoA. OPC6-CoA + Acetyl-CoA <=> CoA + 3-Oxo-OPC8-CoA (R07891, EC 2.3.1.16). Catalysed by acetyl-CoA acyltransferase 1: 111789904, 111795602, 111807516, 111811379.
(9) OPC6-CoA <=> trans-2-Enoyl-OPC6-CoA. OPC6-CoA + FAD <=> trans-2-Enoyl-OPC6-CoA + FADH2 (R07892, EC 1.3.3.6). Catalysed by acyl-CoA oxidase: 111785652, ACX4, 111795533, 111795828, 111809255, ACX2.
(10) trans-2-Enoyl-OPC6-CoA <=> 3-Oxo-OPC6-CoA. 3-Hydroxy-OPC6-CoA <=> trans-2-Enoyl-OPC6-CoA + H2O (R07893, EC 4.2.1.17). Catalysed by enoyl-CoA hydratase/3-hydroxyacyl-CoA dehydrogenase: 111778622, 111779036, 111798022, 111805343, 111806463, 111806496. Alternatively: 3-Hydroxy-OPC6-CoA + NAD+ <=> 3-Oxo-OPC6-CoA + NADH + H+ (R07894, EC 1.1.1.211, 1.1.1.35). Catalysed by enoyl-CoA hydratase/3-hydroxyacyl-CoA dehydrogenase: 111778622, 111779036, 111798022, 111805343, 111806463, 111806496.
(11) 3-Oxo-OPC6-CoA <=> OPC4-CoA. OPC4-CoA + Acetyl-CoA <=> CoA + 3-Oxo-OPC6-CoA (R07895, EC 2.3.1.16). Catalysed by acetyl-CoA acyltransferase 1: 111789904, 111795602, 111807516, 111811379.
(12) OPC4-CoA <=> trans-2-Enoyl-OPC4-CoA. OPC4-CoA + FAD <=> trans-2-Enoyl-OPC4-CoA + FADH2 (R07896, EC 1.3.3.6). Catalysed by acyl-CoA oxidase: 111785652, ACX4, 111795533, 111795828, 111809255, ACX2.
(13) trans-2-Enoyl-OPC4-CoA <=> 3-Oxo-OPC4-CoA. 3-Hydroxy-OPC4-CoA <=> trans-2-Enoyl-OPC4-CoA + H2O (R07897, EC 4.2.1.17). Catalysed by enoyl-CoA hydratase/3-hydroxyacyl-CoA dehydrogenase: 111778622, 111779036, 111798022, 111805343, 111806463, 111806496. Alternatively: 3-Hydroxy-OPC4-CoA + NAD+ <=> 3-Oxo-OPC4-CoA + NADH + H+ (R07898, EC 1.1.1.211, 1.1.1.35). Catalysed by enoyl-CoA hydratase/3-hydroxyacyl-CoA dehydrogenase: 111778622, 111779036, 111798022, 111805343, 111806463, 111806496.
(14) 3-Oxo-OPC4-CoA <=> (+)-7-Isojasmonic acid CoA. (+)-7-Isojasmonic acid CoA + Acetyl-CoA <=> CoA + 3-Oxo-OPC4-CoA (R07899, EC 2.3.1.16). Catalysed by acetyl-CoA acyltransferase 1: 111789904, 111795602, 111807516, 111811379.
(15) (+)-7-Isojasmonic acid CoA => (+)-7-Isojasmonic acid. Reaction R07902. No gene is listed for this step.

Reaction sequence 3 (genes listed for only part of it)
(1) L-Phenylalanine <=> trans-Cinnamate. L-Phenylalanine <=> trans-Cinnamate + Ammonia (R00697, EC 4.3.1.24). Catalysed by phenylalanine ammonia-lyase: 111777486, 111780357, 111780949, 111780982, 111781009, 111781011, 111781012, 111782232, 111782234, 111785821, 111801921, 111803746, 111803833, 111803837.
(2) trans-Cinnamate <=> 4-Coumarate. trans-Cinnamate + [Reduced NADPH---hemoprotein reductase] + Oxygen <=> 4-Coumarate + [Oxidized NADPH---hemoprotein reductase] + H2O (R02253, EC 1.14.14.91). Catalysed by trans-cinnamate 4-monooxygenase: 111777471, 111784863, 111787467, 111795542, 111805108, 111805109.
(3) New starting compound: L-Tyrosine <=> 4-Coumarate. Reaction R00737. No gene is listed for this step.
(4) 4-Coumarate <=> p-Coumaroyl-CoA. ATP + 4-Coumarate + CoA <=> AMP + Diphosphate + p-Coumaroyl-CoA (R01616, EC 6.2.1.12). Catalysed by 4-coumarate--CoA ligase: 111779352, 111779601, 111782707, 111786342, 111788609, 111789218, 111789746, 111790242, 111793716, 111794745, ACOS5 (111801697), 111802471, 111805816, 111806513, 111811409.
(5) p-Coumaroyl-CoA <=> 4-Hydroxycinnamyl aldehyde. 4-Hydroxycinnamyl aldehyde + CoA + NADP+ <=> p-Coumaroyl-CoA + NADPH + H+ (R01615, EC 1.2.1.44). Catalysed by cinnamoyl-CoA reductase: 111784197, 111787891, 111787892, 111790043, 111790089, 111791124, 111807103.
(6) 4-Hydroxycinnamyl aldehyde <=> 4-Coumaryl alcohol. 4-Hydroxycinnamyl aldehyde + NADPH + H+ <=> 4-Coumaryl alcohol + NADP+ (R07437, EC 1.1.1.195). Catalysed by cinnamyl-alcohol dehydrogenase: 111777133, 111777134, 111777514, 111786670, 111786772, 111789378, 111794555, 111796008, 111810719; cinnamyl-alcohol dehydrogenase: 111782711, 111801666, 111804116.
(7) From the product of step 4: p-Coumaroyl-CoA <=> 4-Coumaroylshikimate. p-Coumaroyl-CoA + Shikimate <=> CoA + 4-Coumaroylshikimate (R02416, EC 2.3.1.133). Catalysed by shikimate O-hydroxycinnamoyltransferase: 111778307, 111781205, 111781238, 111783710, 111786155, 111792678, 111794079, 111803298, 111804300, 111806647.
(8) 4-Coumaroylshikimate <=> 5-O-Caffeoylshikimic acid. 4-Coumaroylshikimate + [Reduced NADPH---hemoprotein reductase] + Oxygen <=> 5-O-Caffeoylshikimic acid + [Oxidized NADPH---hemoprotein reductase] + H2O (R06582, EC 1.14.14.96). Catalysed by 5-O-(4-coumaroyl)-D-quinate 3'-monooxygenase: CYP98A3 (111790179).
(9) 5-O-Caffeoylshikimic acid <=> Caffeoyl-CoA. 5-O-Caffeoylshikimic acid + CoA <=> Caffeoyl-CoA + Shikimate (R07433, EC 2.3.1.133). Catalysed by shikimate O-hydroxycinnamoyltransferase: 111778307, 111781205, 111781238, 111783710, 111786155, 111792678, 111794079, 111803298, 111804300, 111806647.
(10) Caffeoyl-CoA <=> Feruloyl-CoA. S-Adenosyl-L-methionine + Caffeoyl-CoA <=> S-Adenosyl-L-homocysteine + Feruloyl-CoA (R01942, EC 2.1.1.104). Catalysed by caffeoyl-CoA O-methyltransferase: CCOAOMT1 (111792776), 111801778, 111801779, 111811296.
(11) Feruloyl-CoA <=> Coniferyl aldehyde. Coniferyl aldehyde + CoA + NADP+ <=> Feruloyl-CoA + NADPH + H+ (R02193, EC 1.2.1.44). Catalysed by cinnamoyl-CoA reductase: 111784197, 111787891, 111787892, 111790043, 111790089, 111791124, 111807103.
(12) Coniferyl aldehyde <=> Coniferyl alcohol. Coniferyl alcohol + NADP+ <=> Coniferyl aldehyde + NADPH + H+ (R02593, EC 1.1.1.195). Catalysed by cinnamyl-alcohol dehydrogenase: 111777133, 111777134, 111777514, 111786670, 111786772, 111789378, 111794555, 111796008, 111810719; cinnamyl-alcohol dehydrogenase: 111782711, 111801666, 111804116.
(13) From the product of step 11: Coniferyl aldehyde <=> 5-Hydroxyconiferaldehyde. Coniferyl aldehyde + NADPH + H+ + Oxygen <=> 5-Hydroxyconiferaldehyde + NADP+ + H2O (R06572, EC 1.14.13.-). Catalysed by ferulate-5-hydroxylase: FAH1 (111781684), 111793409.
(14) 5-Hydroxyconiferaldehyde <=> Sinapoyl aldehyde. 5-Hydroxyconiferaldehyde + S-Adenosyl-L-methionine <=> Sinapoyl aldehyde + S-Adenosyl-L-homocysteine (R06576, EC 2.1.1.68). Catalysed by caffeic acid 3-O-methyltransferase / acetylserotonin O-methyltransferase / flavone 3'-O-methyltransferase: 111800838, 111800840, 111800841, OMT1 (111802251).
(15) Sinapoyl aldehyde <=> Sinapyl alcohol. Sinapyl alcohol + NADP+ <=> Sinapoyl aldehyde + NADPH + H+ (R03918, EC 1.1.1.195). Catalysed by cinnamyl-alcohol dehydrogenase: 111777133, 111777134, 111777514, 111786670, 111786772, 111789378, 111794555, 111796008, 111810719; cinnamyl-alcohol dehydrogenase: 111782711, 111801666, 111804116.

Reaction sequence 4
(1) Phytyl diphosphate + Homogentisate <=> 2-Methyl-6-phytylquinol. Phytyl diphosphate + Homogentisate <=> 2-Methyl-6-phytylquinol + Diphosphate + CO2 (R07500, EC 2.5.1.115). Catalysed by homogentisate phytyltransferase / homogentisate geranylgeranyltransferase: 111786258, 111798810, 111806101.
(2) 2-Methyl-6-phytylquinol <=> 2,3-Dimethyl-5-phytylquinol. 2-Methyl-6-phytylquinol + S-Adenosyl-L-methionine <=> 2,3-Dimethyl-5-phytylquinol + S-Adenosyl-L-homocysteine (R07501, EC 2.1.1.295). Catalysed by MPBQ/MSBQ methyltransferase: 111795869, APG1 (111811588).
(3) 2,3-Dimethyl-5-phytylquinol <=> gamma-Tocopherol (R07502, EC 5.5.1.24). Catalysed by tocopherol cyclase: VTE1 (111799319).
(4) gamma-Tocopherol <=> alpha-Tocopherol. S-Adenosyl-L-methionine + gamma-Tocopherol <=> S-Adenosyl-L-homocysteine + alpha-Tocopherol (R07236, EC 2.1.1.95). Catalysed by tocopherol O-methyltransferase: G-TMT (111777902).
(5) From the product of step 1: 2-Methyl-6-phytylquinol <=> delta-Tocopherol (R07503, EC 5.5.1.24). Catalysed by tocopherol cyclase: VTE1.
(6) delta-Tocopherol <=> beta-Tocopherol. delta-Tocopherol + S-Adenosyl-L-methionine <=> beta-Tocopherol + S-Adenosyl-L-homocysteine (R07504, EC 2.1.1.95). Catalysed by tocopherol O-methyltransferase: G-TMT.
(7) From the substrate of step 1: Geranylgeranyl diphosphate + Homogentisate <=> 6-Geranylgeranyl-2-methylbenzene-1,4-diol. Geranylgeranyl diphosphate + Homogentisate <=> Diphosphate + 6-Geranylgeranyl-2-methylbenzene-1,4-diol + CO2 (R10708, EC 2.5.1.116). Catalysed by homogentisate phytyltransferase / homogentisate geranylgeranyltransferase: 111786258, 111798810, 111806101.
(8) 6-Geranylgeranyl-2-methylbenzene-1,4-diol <=> 6-Geranylgeranyl-2,3-dimethylbenzene-1,4-diol. S-Adenosyl-L-methionine + 6-Geranylgeranyl-2-methylbenzene-1,4-diol <=> S-Adenosyl-L-homocysteine + 6-Geranylgeranyl-2,3-dimethylbenzene-1,4-diol (R10710, EC 2.1.1.295). Catalysed by MPBQ/MSBQ methyltransferase: 111795869, APG1.
(9) 6-Geranylgeranyl-2,3-dimethylbenzene-1,4-diol <=> gamma-Tocotrienol. gamma-Tocotrienol <=> 6-Geranylgeranyl-2,3-dimethylbenzene-1,4-diol (R10624, EC 5.5.1.24). Catalysed by tocopherol cyclase: VTE1.
(10) gamma-Tocotrienol <=> alpha-Tocotrienol. S-Adenosyl-L-methionine + gamma-Tocotrienol <=> S-Adenosyl-L-homocysteine + alpha-Tocotrienol (R10491, EC 2.1.1.95). Catalysed by tocopherol O-methyltransferase: G-TMT.
(11) From the product of step 7: 6-Geranylgeranyl-2-methylbenzene-1,4-diol <=> delta-Tocotrienol. delta-Tocotrienol <=> 6-Geranylgeranyl-2-methylbenzene-1,4-diol (R10623, EC 5.5.1.24). Catalysed by tocopherol cyclase: VTE1.
(12) delta-Tocotrienol <=> beta-Tocotrienol. S-Adenosyl-L-methionine + delta-Tocotrienol <=> S-Adenosyl-L-homocysteine + beta-Tocotrienol (R10492, EC 2.1.1.95). Catalysed by tocopherol O-methyltransferase: G-TMT.

Reaction sequence 5 (genes listed for only part of it)
(1) Geranylgeranyl diphosphate <=> Prephytoene diphosphate. 2 Geranylgeranyl diphosphate <=> Diphosphate + Prephytoene diphosphate (R02065, EC 2.5.1.32). Catalysed by 15-cis-phytoene synthase: 111777712, 111804725, 111808910, 111810935.
(2) Prephytoene diphosphate <=> 15-cis-Phytoene. Prephytoene diphosphate <=> Diphosphate + 15-cis-Phytoene (R04218, EC 2.5.1.32). Catalysed by 15-cis-phytoene synthase: 111777712, 111804725, 111808910, 111810935.
(3) 15-cis-Phytoene <=> 15,9'-dicis-Phytofluene. 15-cis-Phytoene + Plastoquinone <=> 15,9'-dicis-Phytofluene + Plastoquinol (R09653, EC 1.3.5.5). Catalysed by 15-cis-phytoene desaturase: 111790786, 111800496.
(4) 15,9'-dicis-Phytofluene <=> 9,15,9'-tricis-zeta-Carotene. 15,9'-dicis-Phytofluene + Plastoquinone <=> 9,15,9'-tricis-zeta-Carotene + Plastoquinol (R09654, EC 1.3.5.5). Catalysed by 15-cis-phytoene desaturase: 111790786, 111800496.
(5) 9,15,9'-tricis-zeta-Carotene <=> 9,9'-dicis-zeta-Carotene (R09655, EC 5.2.1.12). Catalysed by zeta-carotene isomerase: Z-ISO (111800986).
(6) 9,9'-dicis-zeta-Carotene <=> 7,9,9'-tricis-Neurosporene. 9,9'-dicis-zeta-Carotene + Quinone <=> 7,9,9'-tricis-Neurosporene + Hydroquinone (R09656, EC 1.3.5.6). Catalysed by zeta-carotene desaturase: ZDS (111792647).
(7) 7,9,9'-tricis-Neurosporene <=> 7,9,7',9'-tetracis-Lycopene. 7,9,9'-tricis-Neurosporene + Quinone <=> 7,9,7',9'-tetracis-Lycopene + Hydroquinone (R09658, EC 1.3.5.6). Catalysed by zeta-carotene desaturase: ZDS.
(8) 7,9,7',9'-tetracis-Lycopene <=> Lycopene (R07512, EC 5.2.1.13). Catalysed by prolycopene isomerase: CRTISO (111800043).
(9) From the product of step 2: 15-cis-Phytoene <=> all-trans-Phytofluene. Reaction R09692. No gene is listed for this step.
(10) all-trans-Phytofluene <=> all-trans-zeta-Carotene. all-trans-Phytofluene + Acceptor <=> all-trans-zeta-Carotene + Reduced acceptor (R04787, EC 1.3.5.5). Catalysed by 15-cis-phytoene desaturase: 111790786, 111800496.
(11) all-trans-zeta-Carotene <=> all-trans-Neurosporene. all-trans-zeta-Carotene + Reduced acceptor + Oxygen <=> all-trans-Neurosporene + 2 H2O + Acceptor (R04798, EC 1.3.5.6). Catalysed by zeta-carotene desaturase: ZDS.
(12) all-trans-Neurosporene <=> Lycopene. all-trans-Neurosporene + Reduced acceptor + Oxygen <=> Lycopene + Acceptor + 2 H2O (R04800, EC 1.3.5.6). Catalysed by zeta-carotene desaturase: ZDS.

Reaction sequence 6
(1) Pyruvate <=> (S)-2-Acetolactate. (S)-2-Acetolactate + CO2 <=> 2 Pyruvate (R00226, EC 2.2.1.6). Catalysed by acetolactate synthase I/II/III large subunit: 111780023, 111793560; acetolactate synthase I/III small subunit: 111779695, 111784080, 111811947.
(2) (S)-2-Acetolactate <=> 3-Hydroxy-3-methyl-2-oxobutanoic acid (R05071, EC 1.1.1.86). Catalysed by ketol-acid reductoisomerase: 111793256, 111811454.
(3) 3-Hydroxy-3-methyl-2-oxobutanoic acid <=> (R)-2,3-Dihydroxy-3-methylbutanoate. (R)-2,3-Dihydroxy-3-methylbutanoate + NADP+ <=> 3-Hydroxy-3-methyl-2-oxobutanoic acid + NADPH + H+ (R04440, EC 1.1.1.86). Catalysed by ketol-acid reductoisomerase: 111793256, 111811454.
  Alternative to steps 2-3: (S)-2-Acetolactate => (R)-2,3-Dihydroxy-3-methylbutanoate. (R)-2,3-Dihydroxy-3-methylbutanoate + NADP+ <=> (S)-2-Acetolactate + NADPH + H+ (R04439, EC 1.1.1.86). Catalysed by ketol-acid reductoisomerase: 111793256, 111811454.
(4) (R)-2,3-Dihydroxy-3-methylbutanoate <=> 3-Methyl-2-oxobutanoic acid. (R)-2,3-Dihydroxy-3-methylbutanoate <=> 3-Methyl-2-oxobutanoic acid + H2O (R04441, EC 4.2.1.9). Catalysed by dihydroxy-acid dehydratase: 111791403, 111799591.
(5) 3-Methyl-2-oxobutanoic acid <=> L-Valine. L-Valine + 2-Oxoglutarate <=> 3-Methyl-2-oxobutanoic acid + L-Glutamate (R01214, EC 2.6.1.42). Catalysed by branched-chain amino acid aminotransferase: 111781170, 111784718, 111798920, 111803158, 111806144.
(6) New starting compound: 2-Oxobutanoate <=> (S)-2-Aceto-2-hydroxybutanoate. Pyruvate + 2-Oxobutanoate <=> (S)-2-Aceto-2-hydroxybutanoate + CO2 (R08648, EC 2.2.1.6). Catalysed by acetolactate synthase I/II/III large subunit: 111780023, 111793560; acetolactate synthase I/III small subunit: 111779695, 111784080, 111811947.
(7) (S)-2-Aceto-2-hydroxybutanoate <=> (R)-3-Hydroxy-3-methyl-2-oxopentanoate (R05069, EC 1.1.1.86). Catalysed by ketol-acid reductoisomerase: 111793256, 111811454.
(8) (R)-3-Hydroxy-3-methyl-2-oxopentanoate <=> (R)-2,3-Dihydroxy-3-methylpentanoate. (R)-2,3-Dihydroxy-3-methylpentanoate + NADP+ <=> (R)-3-Hydroxy-3-methyl-2-oxopentanoate + NADPH + H+ (R05068, EC 1.1.1.86). Catalysed by ketol-acid reductoisomerase: 111793256, 111811454.
(9) (R)-2,3-Dihydroxy-3-methylpentanoate <=> (S)-3-Methyl-2-oxopentanoic acid. (R)-2,3-Dihydroxy-3-methylpentanoate <=> (S)-3-Methyl-2-oxopentanoic acid + H2O (R05070, EC 4.2.1.9). Catalysed by dihydroxy-acid dehydratase: 111791403, 111799591.
(10) (S)-3-Methyl-2-oxopentanoic acid <=> L-Isoleucine. L-Isoleucine + 2-Oxoglutarate <=> (S)-3-Methyl-2-oxopentanoic acid + L-Glutamate (R02199, EC 2.6.1.42). Catalysed by branched-chain amino acid aminotransferase: 111781170, 111784718, 111798920, 111803158, 111806144.

Reaction sequence 7
(1) 5-Phospho-alpha-D-ribose 1-diphosphate <=> 1-(5-Phospho-D-ribosyl)-ATP. 1-(5-Phospho-D-ribosyl)-ATP + Diphosphate <=> ATP + 5-Phospho-alpha-D-ribose 1-diphosphate (R01071, EC 2.4.2.17). Catalysed by ATP phosphoribosyltransferase: 111788206, 111799687.
(2) 1-(5-Phospho-D-ribosyl)-ATP <=> Phosphoribosyl-AMP. 1-(5-Phospho-D-ribosyl)-ATP + H2O <=> Phosphoribosyl-AMP + Diphosphate (R04035, EC 3.6.1.31). Catalysed by phosphoribosyl-AMP cyclohydrolase / phosphoribosyl-ATP pyrophosphohydrolase: AT-IE (111805641); phosphoribosyl-ATP pyrophosphohydrolase / phosphoribosyl-AMP cyclohydrolase / histidinol dehydrogenase: 111783531.
(3) Phosphoribosyl-AMP <=> 5-(5-Phospho-D-ribosylaminoformimino)-1-(5-phosphoribosyl)-imidazole-4-carboxamide. Phosphoribosyl-AMP + H2O <=> 5-(5-Phospho-D-ribosylaminoformimino)-1-(5-phosphoribosyl)-imidazole-4-carboxamide (R04037, EC 3.5.4.19). Catalysed by phosphoribosyl-AMP cyclohydrolase / phosphoribosyl-ATP pyrophosphohydrolase: AT-IE; phosphoribosyl-ATP pyrophosphohydrolase / phosphoribosyl-AMP cyclohydrolase / histidinol dehydrogenase: 111783531.
(4) 5-(5-Phospho-D-ribosylaminoformimino)-1-(5-phosphoribosyl)-imidazole-4-carboxamide <=> N-(5'-Phospho-D-1'-ribulosylformimino)-5-amino-1-(5''-phospho-D-ribosyl)-4-imidazolecarboxamide (R04640, EC 5.3.1.16). Catalysed by phosphoribosylformimino-5-aminoimidazole carboxamide ribotide isomerase: APG10 (111804512).
(5) N-(5'-Phospho-D-1'-ribulosylformimino)-5-amino-1-(5''-phospho-D-ribosyl)-4-imidazolecarboxamide <=> D-erythro-1-(Imidazol-4-yl)glycerol 3-phosphate. N-(5'-Phospho-D-1'-ribulosylformimino)-5-amino-1-(5''-phospho-D-ribosyl)-4-imidazolecarboxamide + L-Glutamine <=> D-erythro-1-(Imidazol-4-yl)glycerol 3-phosphate + 1-(5'-Phosphoribosyl)-5-amino-4-imidazolecarboxamide + L-Glutamate (R04558, EC 4.3.2.10). Catalysed by imidazole glycerol-phosphate synthase: 111785978, 111797005.
(6) D-erythro-1-(Imidazol-4-yl)glycerol 3-phosphate <=> 3-(Imidazol-4-yl)-2-oxopropyl phosphate. D-erythro-1-(Imidazol-4-yl)glycerol 3-phosphate <=> 3-(Imidazol-4-yl)-2-oxopropyl phosphate + H2O (R03457, EC 4.2.1.19). Catalysed by imidazoleglycerol-phosphate dehydratase: 111807567.
(7) 3-(Imidazol-4-yl)-2-oxopropyl phosphate <=> L-Histidinol phosphate. L-Histidinol phosphate + 2-Oxoglutarate <=> 3-(Imidazol-4-yl)-2-oxopropyl phosphate + L-Glutamate (R03243, EC 2.6.1.9). Catalysed by histidinol-phosphate aminotransferase: 111797086, 111801071.
(8) L-Histidinol phosphate <=> L-Histidinol. L-Histidinol phosphate + H2O <=> L-Histidinol + Orthophosphate (R03013, EC 3.1.3.15). Catalysed by inositol-phosphate phosphatase / L-galactose 1-phosphate phosphatase / histidinol-phosphatase: IMPL2 (111777092).
(9) L-Histidinol <=> L-Histidinal. L-Histidinol + NAD+ <=> L-Histidinal + NADH + H+ (R03012, EC 1.1.1.23). Catalysed by histidinol dehydrogenase: HDH (111802337); phosphoribosyl-ATP pyrophosphohydrolase / phosphoribosyl-AMP cyclohydrolase / histidinol dehydrogenase: 111783531.
(10) L-Histidinal <=> L-Histidine. L-Histidinal + H2O + NAD+ <=> L-Histidine + NADH + H+ (R01163, EC 1.1.1.23). Catalysed by histidinol dehydrogenase: HDH; phosphoribosyl-ATP pyrophosphohydrolase / phosphoribosyl-AMP cyclohydrolase / histidinol dehydrogenase: 111783531.

Reaction sequence 8
(1) L-Glutamate <=> L-Glutamyl-tRNA(Glu). tRNA(Glu) + L-Glutamate + ATP <=> L-Glutamyl-tRNA(Glu) + Diphosphate + AMP (R05578, EC 6.1.1.17). Catalysed by glutamyl-tRNA synthetase: 111784687, 111793066, ERS (111811675).
(2) L-Glutamyl-tRNA(Glu) <=> (S)-4-Amino-5-oxopentanoate. L-Glutamyl-tRNA(Glu) + NADPH + H+ <=> (S)-4-Amino-5-oxopentanoate + tRNA(Glu) + NADP+ (R04109, EC 1.2.1.70). Catalysed by glutamyl-tRNA reductase: 111804915, 111811412.
(3) (S)-4-Amino-5-oxopentanoate <=> 5-Aminolevulinate. 5-Aminolevulinate <=> (S)-4-Amino-5-oxopentanoate (R02272, EC 5.4.3.8). Catalysed by glutamate-1-semialdehyde 2,1-aminomutase: 111776239, 111792718.
(4) 5-Aminolevulinate <=> Porphobilinogen. 2 5-Aminolevulinate <=> Porphobilinogen + 2 H2O (R00036, EC 4.2.1.24). Catalysed by porphobilinogen synthase: 111795057.
(5) Porphobilinogen <=> Hydroxymethylbilane. 4 Porphobilinogen + H2O <=> Hydroxymethylbilane + 4 Ammonia (R00084, EC 2.5.1.61). Catalysed by hydroxymethylbilane synthase: 111787740, 111791833.
(6) Hydroxymethylbilane <=> Uroporphyrinogen III. Hydroxymethylbilane <=> Uroporphyrinogen III + H2O (R03165, EC 4.2.1.75). Catalysed by uroporphyrinogen-III synthase: 111798445, 111806046.
(7) Uroporphyrinogen III <=> Coproporphyrinogen III. Uroporphyrinogen III <=> Coproporphyrinogen III + 4 CO2 (R03197, EC 4.1.1.37). Catalysed by uroporphyrinogen decarboxylase: HEME1 (111785650), 111801269, 111804204, 111810739.
(8) Coproporphyrinogen III <=> Protoporphyrinogen IX. Coproporphyrinogen III + Oxygen <=> Protoporphyrinogen IX + 2 CO2 + 2 H2O (R03220, EC 1.3.3.3). Catalysed by coproporphyrinogen III oxidase: LIN2 (111810057).
(9) Protoporphyrinogen IX <=> Protoporphyrin. Protoporphyrinogen IX + 3 Oxygen <=> Protoporphyrin + 3 Hydrogen peroxide (R03222, EC 1.3.3.4). Catalysed by protoporphyrinogen/coproporphyrinogen III oxidase: 111806315, 111808794, HEMG2 (111809229).
(10) Protoporphyrin <=> Heme. Protoporphyrin + Fe2+ <=> Heme + 2 H+ (R00310, EC 4.98.1.1). Catalysed by protoporphyrin/coproporphyrin ferrochelatase: FC2 (111795276), 111798095, 111805636.

Reaction sequence 9 (genes listed for only part of it)
(1) Chorismate <=> Isochorismate (R01717, EC 5.4.4.2). Catalysed by menaquinone-specific isochorismate synthase: 111793300; isochorismate synthase / 2-succinyl-5-enolpyruvyl-6-hydroxy-3-cyclohexene-1-carboxylate synthase / 2-succinyl-6-hydroxy-2,4-cyclohexadiene-1-carboxylate synthase / o-succinylbenzoate synthase: PHYLLO (111776726).
(2) Isochorismate <=> 2-Succinyl-5-enolpyruvyl-6-hydroxy-3-cyclohexene-1-carboxylate. Isochorismate + 2-Oxoglutarate <=> 2-Succinyl-5-enolpyruvyl-6-hydroxy-3-cyclohexene-1-carboxylate + CO2 (R08165, EC 2.2.1.9). Catalysed by isochorismate synthase / 2-succinyl-5-enolpyruvyl-6-hydroxy-3-cyclohexene-1-carboxylate synthase / 2-succinyl-6-hydroxy-2,4-cyclohexadiene-1-carboxylate synthase / o-succinylbenzoate synthase: PHYLLO.
(3) 2-Succinyl-5-enolpyruvyl-6-hydroxy-3-cyclohexene-1-carboxylate <=> (1R,6R)-6-Hydroxy-2-succinylcyclohexa-2,4-diene-1-carboxylate. 2-Succinyl-5-enolpyruvyl-6-hydroxy-3-cyclohexene-1-carboxylate <=> (1R,6R)-6-Hydroxy-2-succinylcyclohexa-2,4-diene-1-carboxylate + Pyruvate (R08166, EC 4.2.99.20). Catalysed by isochorismate synthase / 2-succinyl-5-enolpyruvyl-6-hydroxy-3-cyclohexene-1-carboxylate synthase / 2-succinyl-6-hydroxy-2,4-cyclohexadiene-1-carboxylate synthase / o-succinylbenzoate synthase: PHYLLO.
(4) (1R,6R)-6-Hydroxy-2-succinylcyclohexa-2,4-diene-1-carboxylate <=> 2-Succinylbenzoate. 2-Succinylbenzoate + H2O <=> (1R,6R)-6-Hydroxy-2-succinylcyclohexa-2,4-diene-1-carboxylate (R04031, EC 4.2.1.113). Catalysed by isochorismate synthase / 2-succinyl-5-enolpyruvyl-6-hydroxy-3-cyclohexene-1-carboxylate synthase / 2-succinyl-6-hydroxy-2,4-cyclohexadiene-1-carboxylate synthase / o-succinylbenzoate synthase: PHYLLO.
(5) 2-Succinylbenzoate <=> 2-Succinylbenzoyl-CoA. ATP + 2-Succinylbenzoate + CoA <=> AMP + Diphosphate + 2-Succinylbenzoyl-CoA (R04030, EC 6.2.1.26). Catalysed by o-succinylbenzoate---CoA ligase: AAE14 (111803905).
(6) 2-Succinylbenzoyl-CoA <=> 1,4-Dihydroxy-2-naphthoyl-CoA. 2-Succinylbenzoyl-CoA <=> 1,4-Dihydroxy-2-naphthoyl-CoA + H2O (R07263, EC 4.1.3.36). Catalysed by naphthoate synthase: ECHID (111803324).
(7) 1,4-Dihydroxy-2-naphthoyl-CoA <=> 1,4-Dihydroxy-2-naphthoate. 1,4-Dihydroxy-2-naphthoyl-CoA + H2O <=> 1,4-Dihydroxy-2-naphthoate + CoA (R07262, EC 3.1.2.28). Catalysed by 1,4-dihydroxy-2-naphthoyl-CoA hydrolase: 111791095, 111791096, 111791417.
(8) 1,4-Dihydroxy-2-naphthoate => 2-Carboxy-1,4-naphthoquinone. Reaction R12254. No gene is listed for this step.

Name of this pathway: Biosynthesis of secondary metabolites - Cucurbita pepo subsp. pepo (vegetable marrow)
KEGG pathway cpep01110
Class: Pathway map
